AGORA2 Blautia nov ERR2230061: Terpenoid backbone biosynthesis
Organism: Blautia nov ERR2230061
14 reactions and 9 genes.

reaction | equation | compartment | EC | gene rule | PMID
1-deoxy-D-xylulose 5-phosphate synthase | Glyceraldehyde 3-phosphate + H+ + Pyruvate -> CO2 + 1-deoxy-D-xylulose 5-phosphate | cytosol | 4.1.3.37 | ERR2230061.contigs.RAST.CDS.2084 | -
1-deoxy-D-xylulose reductoisomerase, reversible | 1-deoxy-D-xylulose 5-phosphate + H+ + NADPH <-> 2-C-methyl-D-erythritol 4-phosphate + NADP+ | cytosol | 1.1.1.267 | ERR2230061.contigs.RAST.CDS.534 | -
2-C-methyl-D-erythritol 4-phosphate cytidylyltransferase | 2-C-methyl-D-erythritol 4-phosphate + CTP + H+ -> 4-(cytidine 5-diphospho)-2-C-methyl-D-erythritol + Diphosphate | cytosol | 2.7.7.60 | ERR2230061.contigs.RAST.CDS.414 | -
4-(cytidine 5-diphospho)-2-C-methyl-D-erythritol kinase | 4-(cytidine 5-diphospho)-2-C-methyl-D-erythritol + ATP -> 2-phospho-4-(cytidine 5-diphospho)-2-C-methyl-D-erythritol + ADP + H+ | cytosol | 2.7.1.148 | ERR2230061.contigs.RAST.CDS.1160 | -
2-C-methyl-D-erythritol 2,4-cyclodiphosphate synthase | 2-phospho-4-(cytidine 5-diphospho)-2-C-methyl-D-erythritol -> 2-C-methyl-D-erythritol 2,4-cyclodiphosphate + CMP | cytosol | 4.6.1.12 | ERR2230061.contigs.RAST.CDS.1432 | -
2C-methyl-D-erythritol 2,4 cyclodiphosphate dehydratase | 2-C-methyl-D-erythritol 2,4-cyclodiphosphate + NADH -> 1-hydroxy-2-methyl-2-(E)-butenyl 4-diphosphate + H2O + NAD+ | cytosol | 1.17.7.1 | ERR2230061.contigs.RAST.CDS.1396 | -
1-hydroxy-2-methyl-2-(E)-butenyl 4-diphosphate reductase (dmpp) | 1-hydroxy-2-methyl-2-(E)-butenyl 4-diphosphate + H+ + NADH -> Dimethylallyl diphosphate + H2O + NAD+ | cytosol | 1.17.1.2 | ERR2230061.contigs.RAST.CDS.2343 or ERR2230061.contigs.RAST.CDS.2344 | -
4-hydroxy-3-methylbut-2-enyl diphosphate reductase (NADP), reversible | 1-hydroxy-2-methyl-2-(E)-butenyl 4-diphosphate + H+ + NADPH <-> Dimethylallyl diphosphate + H2O + NADP+ | cytosol | 1.17.1.2 | ERR2230061.contigs.RAST.CDS.2343 or ERR2230061.contigs.RAST.CDS.2344 | -
1-hydroxy-2-methyl-2-(E)-butenyl 4-diphosphate reductase (ipdp) | 1-hydroxy-2-methyl-2-(E)-butenyl 4-diphosphate + H+ + NADH -> H2O + Isopentenyl diphosphate + NAD+ | cytosol | 1.17.1.2 | ERR2230061.contigs.RAST.CDS.2343 or ERR2230061.contigs.RAST.CDS.2344 | -
geranylgeranyltranstransferase | 2-trans,6-trans,10-trans-geranylgeranyl diphosphate(3-) + Isopentenyl diphosphate -> all-trans-Pentaprenyl diphosphate + Diphosphate | cytosol | 2.5.1.81 | ERR2230061.contigs.RAST.CDS.1297 | -
trans-pentaprenyltranstransferase | Isopentenyl diphosphate + all-trans-Pentaprenyl diphosphate -> all-trans-Hexaprenyl diphosphate + Diphosphate | cytosol | 2.5.1.90 | ERR2230061.contigs.RAST.CDS.1297 | -
trans-hexaprenyltranstransferase | all-trans-Hexaprenyl diphosphate + Isopentenyl diphosphate -> all-trans-Heptaprenyl diphosphate + Diphosphate | cytosol | 2.5.1.30 | ERR2230061.contigs.RAST.CDS.1297 and unknown gene | -
all-trans-Heptaprenyltransferase | all-trans-Heptaprenyl diphosphate + Isopentenyl diphosphate -> all-trans-Octaprenyl diphosphate + Diphosphate | cytosol | 2.5.1.90 | - | -
isopentenyl-diphosphateNAD(P)+ oxidoreductase | 1-hydroxy-2-methyl-2-(E)-butenyl 4-diphosphate + H+ + NADPH -> H2O + Isopentenyl diphosphate + NADP+ | cytosol | 1.17.1.2 | ERR2230061.contigs.RAST.CDS.2343 or ERR2230061.contigs.RAST.CDS.2344 | -

Genes: ERR2230061.contigs.RAST.CDS.1160, ERR2230061.contigs.RAST.CDS.2343, ERR2230061.contigs.RAST.CDS.2344, ERR2230061.contigs.RAST.CDS.534, ERR2230061.contigs.RAST.CDS.2084, ERR2230061.contigs.RAST.CDS.1297, ERR2230061.contigs.RAST.CDS.1396, ERR2230061.contigs.RAST.CDS.1432, ERR2230061.contigs.RAST.CDS.414